P2_E9 (Mvgnu/glyclact): Murein Biosynthesis
Organism: an organism or community that the file does not name
9 reactions and 4 genes.
The model file names no subsystems; reactions are grouped by the subsystem or pathway that their identifiers have in BiGG, VMH, KEGG or MetaCyc, so a group may be only a fragment of its pathway.

1. N-Acetylneuraminate pyruvate-lyase, EC 2.5.1.56
   N-Acetyl-D-mannosamine + H2O + Phosphoenolpyruvate <=> N-Acetylneuraminate + Phosphate  (cytosol)
   Genes: OECLPOMC_01251

2. Murein D,D-carboxypeptidase (murein5p4p) (periplasm), EC 3.4.16.4
   H2O + Two linked disacharide pentapeptide and tetrapeptide murein units (uncrosslinked, middle of chain) => D-Alanine + Two linked disacharide tetrapeptide murein units (uncrosslinked, middle of chain)  (periplasm)

3. Murein D,D-carboxypeptidase (murein5p3p) (periplasm), EC 3.4.16.4
   H2O + Two linked disacharide pentapeptide and tripeptide murein units (uncrosslinked, middle of chain) => D-Alanine + Two linked disacharide tetrapeptide and tripeptide murein units (uncrosslinked, middle of chain)  (periplasm)

4. Murein polymerizing transglycosylase
   2 Undecaprenyl-diphospho-N-acetylmuramoyl-(N-acetylglucosamine)-L-ala-D-glu-meso-2,6-diaminopimeloyl-D-ala-D-ala [cytosol] => 2 H+ [cytosol] + Two linked disacharide pentapeptide murein units (uncrosslinked, middle of chain) [periplasm] + 2 Undecaprenyl diphosphate [cytosol]
   Genes: OECLPOMC_00175 or (OECLPOMC_00175 and OECLPOMC_02346)

5. Murein crosslinking transpeptidase 1A:(A2pm->D-ala) (periplasm)
   Two linked disacharide pentapeptide murein units (uncrosslinked, middle of chain) => D-Alanine + Two disacharide linked murein units, pentapeptide crosslinked tetrapeptide (A2pm->D-ala) (middle of chain)  (periplasm)
   Genes: OECLPOMC_01566

6. Murein crosslinking transpeptidase 1B:(A2pm->A2pm) (periplasm)
   Two linked disacharide pentapeptide murein units (uncrosslinked, middle of chain) => D-Alanyl-D-alanine + Two disacharide linked murein units, pentapeptide corsslinked tripeptide (A2pm->A2pm) (middle of chain)  (periplasm)
   Genes: OECLPOMC_01566

7. Murein polymerizing transglycosylase 2 (three linked units)
   Two linked disacharide pentapeptide murein units (uncrosslinked, middle of chain) [periplasm] + Undecaprenyl-diphospho-N-acetylmuramoyl-(N-acetylglucosamine)-L-ala-D-glu-meso-2,6-diaminopimeloyl-D-ala-D-ala [cytosol] => H+ [cytosol] + Three linked disacharide pentapeptide murein units (uncrosslinked, middle of chain) [periplasm] + Undecaprenyl diphosphate [cytosol]
   Genes: OECLPOMC_00175 or (OECLPOMC_00175 and OECLPOMC_02346)

8. Murein crosslinking transpeptidase 1A:(A2pm->D-ala) (periplasm)
   Three linked disacharide pentapeptide murein units (uncrosslinked, middle of chain) => 2 D-Alanine + Three disacharide linked murein units (pentapeptide crosslinked tetrapeptide (A2pm->D-ala) tetrapeptide corsslinked tetrapeptide (A2pm->D-ala)) (middle of chain)  (periplasm)
   Genes: OECLPOMC_01566

9. Murein D,D-carboxypeptidase (murein5px4px4p) (periplasm), EC 3.4.16.4
   H2O + Three disacharide linked murein units (pentapeptide crosslinked tetrapeptide (A2pm->D-ala) tetrapeptide corsslinked tetrapeptide (A2pm->D-ala)) (middle of chain) => D-Alanine + Three disacharide linked murein units (tetrapeptide crosslinked tetrapeptide (A2pm->D-ala) & tetrapeptide corsslinked tetrapeptide (A2pm->D-ala)) (middle of chain)  (periplasm)

Genes: OECLPOMC_01251, OECLPOMC_01566, OECLPOMC_00175, OECLPOMC_02346